AGORA2 Streptococcus mutans NLML5: Reactions with no subsystem
Organism: Streptococcus mutans NLML5
8 reactions and 12 genes.

1. ATP synthase (four protons for one ATP) (ATPS4), EC 3.6.3.14
   ADP [cytosol] + 4 proton [extracellular space] + hydrogenphosphate [cytosol] => ATP [cytosol] + Water [cytosol] + 3 proton [cytosol]
   Genes: (WP_002286334.1 or SMU70_RS06505) and SMU70_RS06525 and unknown gene and SMU70_RS06520 and unknown genes and SMU70_RS06510 and unknown gene and SMU70_RS06515

2. cytochrome oxidase bd (ubiquinol-8: 2 protons) (CYTBD), EC 1.10.3.14
   2 proton [cytosol] + 0.5 O2 [cytosol] + Ubiquinol-8 [cytosol] => Water [cytosol] + 2 proton [extracellular space] + Ubiquinone-8 [cytosol]
   Genes: unknown gene and SMU70_RS01665 and unknown genes and SMU70_RS01660

3. Fe2 NAD oxidoreductase (FE2DH)
   2 Fe2+ + proton + Nicotinamide adenine dinucleotide <=> 2 Fe3+ + Nicotinamide adenine dinucleotide - reduced  (cytosol)
   Genes: SMU70_RS00150

4. bio1
   0.0079397 10-Formyltetrahydrofolate + 0.0079397 2-Demethylmenaquinone 8 + 0.0079397 5-Methyltetrahydrofolate + 0.0079397 acyl carrier protein + 0.0018061 Peptidoglycan polymer (n subunits) + 0.0079397 Adenosylcobalamin + 0.0018061 Anteisoheptadecanoyllipoteichoic acid (n=24), linked, unsubstituted + 0.0018061 Anteisoheptadecanoyllipoteichoic acid (n=24), linked, N-acetyl-D-glucosamine + 0.0018061 Anteisoheptadecanoyllipoteichoic acid (n=24), linked, D-alanine substituted + 0.0018061 Anteisoheptadecanoyllipoteichoic acid (n=24), linked, glucose substituted + 0.26756 L-alanine + 0.0079397 S-Adenosyl-L-methionine + 0.1934 L-arginine + 0.14833 L-asparagine + 0.14833 L-aspartate + 41.2914 ATP + 0.0079397 calcium(2+) + 0.0079397 Chloride + 0.0085871 cardiolipin (tetraoctadecanoyl, n-C18:0) + 0.0085871 cardiolipin (14-methyl-hexadecanoyl, anteiso-C17) + 0.0085871 cardiolipin (15-methyl-hexadecanoyl, iso-C17) + 0.0079397 Coenzyme A + 0.0079397 Co2+ + 0.026124 CTP + 0.0079397 Cu2+ + 0.056954 L-cysteine + 0.016986 dATP + 0.0098908 dCTP + 0.0098908 dGTP + DNA replication + 0.016986 dTTP + 0.0079397 Flavin adenine dinucleotide oxidized + 0.0079397 Fe2+ + 0.0079397 Fe3+ + 0.261 L-glutamine + 0.261 L-glutamate + 0.40933 Glycine + 0.0018061 glycerol teichoic acid (n=45), linked, unsubstituted + 0.0018061 glycerol teichoic acid (n=45), linked, D-ala substituted + 0.0018061 glycerol teichoic acid (n=45), linked, glucose substituted + 0.0079397 Reduced glutathione + 0.042403 GTP + 41.257 proton + 0.081948 L-histidine + 0.0018061 Isoheptadecanoyllipoteichoic acid (n=24), linked, unsubstituted + 0.0018061 Isoheptadecanoyllipoteichoic acid (n=24), linked, N-acetyl-D-glucosamine + 0.0018061 Isoheptadecanoyllipoteichoic acid (n=24), linked, D-alanine substituted + 0.0018061 Isoheptadecanoyllipoteichoic acid (n=24), linked, glucose substituted + 0.27043 L-isoleucine + 0.0079397 potassium + 0.34746 L-leucine + 0.3237 L-lysine + 0.1135 L-methionine + 0.0079397 magnesium + 0.0079397 Mn2+ + 0.0079397 Menaquinone 8 + 0.0079397 Nicotinamide adenine dinucleotide + 0.0079397 Nicotinamide adenine dinucleotide phosphate + 0.0085871 phosphatidylethanolamine (dioctadecanoyl, n-C18:0) + 0.0085871 Phosphatidylethanolamine (14-methyl-hexadecanoyl, anteiso-C17) + 0.0085871 Phosphatidylethanolamine (15-methyl-hexadecanoyl, iso-C17) + 0.0085871 Phosphatidylglycerol (dioctadecanoyl, n-C18:0) + 0.0085871 Phosphatidylglycerol (14-methyl-hexadecanoyl, anteiso-C17) + 0.0085871 Phosphatidylglycerol (15-methyl-hexadecanoyl, iso-C17) + 0.17619 L-phenylalanine + 0.0079397 Protoheme + 0.16103 L-proline + Protein biosynthesis + 0.0079397 Putrescine + 0.0079397 Pyridoxal 5-phosphate + 0.0079397 Ubiquinone-8 + 0.0079397 Riboflavin + RNA transcription + 0.21675 L-serine + 0.0079397 Siroheme + 0.0079397 sulfate + 0.0079397 Spermidine + 0.0018061 Stearoyllipoteichoic acid (n=24), linked, unsubstituted + 0.0018061 Stearoyllipoteichoic acid (n=24), linked, N-acetyl-D-glucosamine + 0.0018061 Stearoyllipoteichoic acid (n=24), linked, D-alanine substituted + 0.0018061 Stearoyllipoteichoic acid (n=24), linked, glucose substituted + 0.0018061 minor teichoic acid (acetylgalactosamine glucose phosphate, n=30) + 0.0079397 5,6,7,8-Tetrahydrofolate + 0.0079397 Thiamine diphosphate + 0.18684 L-threonine + 0.054496 L-tryptophan + 0.11104 L-tyrosine + 0.0018061 Undecaprenyl diphosphate + 0.028225 UTP + 0.30772 L-valine + 0.0079397 Zinc => 0.0072242 Peptidoglycan polymer (n-1 subunits) + 41.257 ADP + 0.0079397 apoprotein + Produced biomass + 0.0079397 Cobinamide + 0.0079397 5,6-Dimethylbenzimidazole + 45.354 Water + 41.2491 hydrogenphosphate + 0.1849 Diphosphate  (cytosol)

5. flavin reductase (NAD) (FLVRx), EC 1.5.1.36, 1.5.1.41
   proton + Nicotinamide adenine dinucleotide - reduced + Riboflavin => Nicotinamide adenine dinucleotide + Reduced riboflavin  (cytosol)
   Genes: SMU70_RS04000

6. NADH dehydrogenase (menaquinone-8 & 0 protons) (NADH10), EC 1.6.5.3
   proton + Menaquinone 8 + Nicotinamide adenine dinucleotide - reduced => Menaquinol 8 + Nicotinamide adenine dinucleotide  (cytosol)
   Genes: I6L88_RS06350 or WP_002286346.1

7. NADH dehydrogenase (ubiquinone-8 ) (NADH5), EC 1.6.5.3
   proton + Nicotinamide adenine dinucleotide - reduced + Ubiquinone-8 => Nicotinamide adenine dinucleotide + Ubiquinol-8  (cytosol)
   Genes: I6L88_RS06350 or WP_002286346.1

8. NADH dehydrogenase (demethylmenaquinone-8 & 0 protons) (NADH9), EC 1.6.5.3
   2-Demethylmenaquinone 8 + proton + Nicotinamide adenine dinucleotide - reduced => 2-Demethylmenaquinol 8 + Nicotinamide adenine dinucleotide  (cytosol)
   Genes: WP_002286346.1 or I6L88_RS06350

Genes: WP_002286334.1, SMU70_RS06505, SMU70_RS06525, SMU70_RS06520, SMU70_RS06510, SMU70_RS06515, SMU70_RS01665, SMU70_RS01660, SMU70_RS00150, SMU70_RS04000, I6L88_RS06350, WP_002286346.1